Inorganic Ion Transport and Metabolism in Brevibacterium senegalense
Subsystem of EMBL GEMs Brevibacterium senegalense, a genome-scale metabolic model of Brevibacterium senegalense. It holds 31 reactions and 11 genes.
The model file names no subsystems; reactions are grouped by the subsystem or pathway that their identifiers have in BiGG, VMH, KEGG or MetaCyc, so a group may be only a fragment of its pathway.

1. Cuprous Oxidase (Cu+1) (CU1Opp), EC 1.16.3
   4 Cu+ + 4 H+ + O2 → 4 Cu2+ + 2 H2O  (periplasm)
   Genes: WP_083882785.1

2. Copper transport in via permease (no H+) (CU2tpp)
   Cu2+ [periplasm] → Cu2+ [cytosol]
   Genes: WP_019160043.1

3. Copper (Cu+2) ABC transporter (periplasm) (CU2abcpp), EC 3.6.3.4
   ATP [cytosol] + Cu2+ [cytosol] + H2O [cytosol] → ADP [cytosol] + H+ [cytosol] + Phosphate [cytosol] + Cu2+ [periplasm]
   Genes: WP_019157859.1

4. Enterochelin Esterase (ENTERES), EC 3.1.1
   Enterochelin + 3 H2O → 3 2,3-dihydroxybenzoylserine + 3 H+  (cytosol)

5. FMNH2-dependent monooxygenase (methanesulfonate) (FDMO2), EC 1.14.14.5
   Reduced FMN + Methanesulfonate + O2 → Formaldehyde + FMN + H+ + H2O + Sulfite  (cytosol)
   Genes: WP_019157461.1 or WP_019158453.1

6. Iron (+2) transport in via permease (no H+) (FE2tpp)
   Fe2+ [periplasm] → Fe2+ [cytosol]
   Genes: WP_019160043.1

7. Ferroxidase (FEROpp), EC 1.16.3.1
   4 Fe2+ + 4 H+ + O2 → 4 Fe3+ + 2 H2O  (periplasm)
   Genes: WP_083882785.1

8. Mercury (Hg+2) ABC transporter (periplasm) (HG2abcpp)
   ATP [cytosol] + H2O [cytosol] + Hg2+ [cytosol] → ADP [cytosol] + H+ [cytosol] + Phosphate [cytosol] + Hg2+ [periplasm]
   Genes: WP_019157859.1

9. Magnesium (Mg+2) ABC transporter (ubtake, periplasm) (MG2uabcpp), EC 3.6.3.2
   ATP [cytosol] + H2O [cytosol] + Magnesium [periplasm] → ADP [cytosol] + H+ [cytosol] + Magnesium [cytosol] + Phosphate [cytosol]
   Genes: WP_019158706.1 or WP_019159930.1

10. Sodium proton antiporter (H:NA is 1.5) (periplasm) (NAt3_1p5pp)
   2 Sodium [cytosol] + 3 H+ [periplasm] → 3 H+ [cytosol] + 2 Sodium [periplasm]

11. Ammonia reversible transport (periplasm) (NH4tpp)
   Ammonium [periplasm] ⇌ Ammonium [cytosol]
   Genes: none (spontaneous)

12. Nitrite transport in via proton symport, reversible (periplasm) (NO2t2rpp)
   H+ [periplasm] + Nitrite [periplasm] ⇌ H+ [cytosol] + Nitrite [cytosol]
   Genes: WP_019160082.1

13. O2 transport via diffusion (periplasm) (O2tpp)
   O2 [periplasm] ⇌ O2 [cytosol]
   Genes: none (spontaneous)

14. Phosphate reversible transport via symport (periplasm) (PIt2rpp)
   H+ [periplasm] + Phosphate [periplasm] ⇌ H+ [cytosol] + Phosphate [cytosol]

15. Salmochelin S4 Fe III transport via ABC system periplasm (SALCHS4FEabcpp)
   ATP [cytosol] + H2O [cytosol] + Salmochelin-S4-Fe-III [periplasm] → ADP [cytosol] + H+ [cytosol] + Phosphate [cytosol] + Salmochelin-S4-Fe-III [cytosol]

16. Salmochelin S4 Fe III reduction Fe III unloading (SALCHS4FER2)
   Reduced FMN + 2 Salmochelin-S4-Fe-III → 2 Fe2+ + FMN + 2 H+ + 2 Salmochelin-S4  (cytosol)

17. Salmochelin S4 transport secretion periplasm (SALCHS4tex)
   H+ [periplasm] + Salmochelin-S4 [periplasm] → H+ [cytosol] + Salmochelin-S4 [extracellular space]

18. Cadmium (Cd+2) ABC transporter (periplasm) (CD2abcpp), EC 3.6.3.46
   ATP [cytosol] + Cadmium [cytosol] + H2O [cytosol] → ADP [cytosol] + H+ [cytosol] + Phosphate [cytosol] + Cadmium [periplasm]
   Genes: WP_019157859.1

19. Cadmium (+2) transport in via permease (no H+) (CD2tpp)
   Cadmium [periplasm] → Cadmium [cytosol]
   Genes: WP_019160043.1

20. Cadmium (Cd+2) transport out via proton antiport (periplasm) (CD2t3pp)
   Cadmium [cytosol] + H+ [periplasm] → H+ [cytosol] + Cadmium [periplasm]
   Genes: WP_019158708.1 or WP_026077661.1

21. Cobalt (Co+2) ABC transporter (periplasm) (COBALT2abcpp)
   ATP [cytosol] + Co2+ [cytosol] + H2O [cytosol] → ADP [cytosol] + H+ [cytosol] + Phosphate [cytosol] + Co2+ [periplasm]
   Genes: WP_019157286.1 or WP_019157859.1

22. Cobalt transport in via permease (no H+) (COBALT2tpp)
   Co2+ [periplasm] → Co2+ [cytosol]
   Genes: WP_019160043.1

23. Cobalt (Co+2) transport out via proton antiport (periplasm) (COBALT2t3pp)
   Co2+ [cytosol] + H+ [periplasm] → H+ [cytosol] + Co2+ [periplasm]
   Genes: WP_019158708.1 or WP_026077661.1

24. Manganese (Mn+2) transport out via proton antiport (periplasm) (MN2t3pp)
   Mn2+ [cytosol] + H+ [periplasm] → H+ [cytosol] + Mn2+ [periplasm]
   Genes: WP_019158708.1 or WP_026077661.1

25. Manganese transport in via permease (no H+) (MN2tpp)
   Mn2+ [periplasm] → Mn2+ [cytosol]
   Genes: WP_019160043.1

26. Nickle (Ni+2) ABC transporter (periplasm) (NI2abcpp), EC 3.6.3.24
   ATP [cytosol] + H2O [cytosol] + Nickel [cytosol] → ADP [cytosol] + H+ [cytosol] + Phosphate [cytosol] + Nickel [periplasm]
   Genes: WP_019157859.1

27. Nickel (+2) transport in via permease (no H+) (NI2tpp)
   Nickel [periplasm] → Nickel [cytosol]

28. Nickle (Ni+2) transport out via proton antiport (periplasm) (NI2t3pp)
   Nickel [cytosol] + H+ [periplasm] → H+ [cytosol] + Nickel [periplasm]
   Genes: WP_019158708.1 or WP_026077661.1

29. Zinc (Zn+2) ABC transporter, efflux (periplasm) (ZN2abcpp), EC 3.6.3.5
   ATP [cytosol] + H2O [cytosol] + Zinc [cytosol] → ADP [cytosol] + H+ [cytosol] + Phosphate [cytosol] + Zinc [periplasm]
   Genes: WP_019157859.1

30. Zinc transport in via permease (no H+) (ZN2tpp)
   Zinc [periplasm] → Zinc [cytosol]
   Genes: WP_019160043.1

31. Zinc (Zn+2) transport out via proton antiport (periplasm) (ZN2t3pp)
   Zinc [cytosol] + H+ [periplasm] → H+ [cytosol] + Zinc [periplasm]
   Genes: WP_019158708.1 or WP_026077661.1